filtered-Reactions.tbl (DriesClose/Validation-PaRMMoSaHN): poly(ribitol phosphate) wall teichoic acid biosynthesis II (S. aureus)
Organism: an organism or community that the file does not name
4 reactions and 2 genes.

1. UDP-N-acetyl-D-glucosamine 2-epimerase, EC 5.1.3.14
   H2O + UDP-N-acetylglucosamine -> UDP + N-Acetyl-D-mannosamine  (cytosol)
   Genes: MAHDIM_07225
   KEGG R00414; MetaNetX MNXR105025

2. UDP-N-acetyl-D-glucosamine 2-epimerase, EC 5.1.3.14
   UDP-N-acetylglucosamine <-> UDP-N-acetyl-D-mannosamine  (cytosol)
   Genes: MAHDIM_07225
   MetaNetX MNXR105024

3. N-acetyl-D-mannosamine N-acetylmannosaminohydrolase, EC 5.1.3.14
   H2O + UDP-N-acetyl-D-mannosamine -> UDP + N-Acetyl-D-mannosamine  (cytosol)
   Genes: MAHDIM_07225
   MetaNetX MNXR107680

4. UDP-N-acetyl-D-glucosamine:undecaprenyl-phosphate N-acetyl-D-glucosamine phosphotransferase, EC 2.7.8.33
   UDP-N-acetylglucosamine + Undecaprenylphosphate <-> UMP + Undecaprenyl diphospho N-acetyl-glucosamine  (cytosol)
   Genes: MAHDIM_10180